SRR9220540.asm1 (Gibbons-Lab/2021_microbiome_course_data): Pyruvate metabolism
Organism: an organism or community that the file does not name
23 reactions and 54 genes.
The model file names no subsystems; reactions are grouped by the subsystem or pathway that their identifiers have in BiGG, VMH, KEGG or MetaCyc, so a group may be only a fragment of its pathway.

1. AADb
   Acetate + ATP <-> Acetyl-adenylate + Diphosphate  (cytosol)
   Genes: k141_158_136 or k141_2006_60

2. AADa
   Acetyl-adenylate + CoA <-> Acetyl-CoA + AMP  (cytosol)
   Genes: k141_158_136 or k141_2006_60

3. Acetaldehyde dehydrogenase (acetylating), EC 1.2.1.10
   Acetaldehyde + CoA + NAD+ <-> Acetyl-CoA + H+ + NADH  (cytosol)
   Genes: k141_1997_11 or k141_2030_43 or k141_2084_7 or k141_74_49

4. Phosphotransacetylase, EC 2.3.1.8
   Acetyl-CoA + Phosphate <-> Acetyl phosphate + CoA  (cytosol)
   Genes: k141_1048_2 or k141_1134_4 or k141_2030_46 or k141_809_111

5. Acetate kinase, EC 2.7.2.1, 2.7.2.15
   Acetate + ATP <-> Acetyl phosphate + ADP  (cytosol)
   Genes: k141_1048_3 or k141_1545_22 or k141_702_21 or k141_809_110

6. Succinyl-CoA:acetate CoA transferase, EC 2.8.3.18
   Acetate + Succinyl-CoA <-> Acetyl-CoA + Succinate  (cytosol)
   Genes: k141_657_4

7. 2-alpha-Hydroxyethylthiamine diphosphate lipoamide
   Hydroxy ethyl Thiamin diphosphate + Lipoamide <-> S-Acetyldihydrolipoamide + Thiamine diphosphate  (cytosol)
   Genes: k141_2227_24

8. Acetyl-CoA synthetase, EC 6.2.1.1
   Acetate + ATP + CoA -> Acetyl-CoA + AMP + Diphosphate  (cytosol)
   Genes: k141_158_136 or k141_2006_60

9. Alcohol dehydrogenase (L-lactaldehyde), EC 1.1.1.21, 1.1.1.6, 1.1.1.78
   L-Lactaldehyde + NAD+ <-> H+ + Methylglyoxal + NADH  (cytosol)
   Genes: k141_1931_28 or k141_1997_16

10. MLG
   Reduced glutathione + H+ + Methylglyoxal -> S-lactoyl-glutathione  (cytosol)
   Genes: k141_790_7 or k141_887_3

11. SLGH
   H2O + S-lactoyl-glutathione -> Reduced glutathione + 2 H+ + D-Lactate  (cytosol)
   Genes: k141_1152_1

12. D-Lactaldehyde NAD+ oxidoreductase (glutathione-formylating)
   Reduced glutathione + D-Lactaldehyde + NAD+ <-> H+ + (R)-S-Lactoylglutathione + NADH  (cytosol)
   Genes: k141_1997_16

13. D-lactate dehydrogenase, EC 1.1.1.28
   D-Lactate + NAD+ <-> H+ + NADH + Pyruvate  (cytosol)
   Genes: k141_1901_5 or k141_458_47 or k141_459_18 or k141_705_2

14. Pyruvate formate lyase, EC 2.3.1.54
   CoA + Pyruvate -> Acetyl-CoA + Formate  (cytosol)
   Genes: k141_168_7 or k141_2301_61 or k141_53_55 or (k141_1333_56 and k141_1333_57) or (k141_1333_56 and k141_53_55) or (k141_168_7 and k141_168_8) or (k141_168_8 and k141_2301_61) or (k141_168_8 and k141_702_20) or (k141_53_55 and k141_53_56) or (k141_168_7 and k141_168_8 and k141_2301_61)

15. Pyruvate flavodoxin oxidoreductase, EC 1.2.7.-, 1.2.7.1
   CoA + Flavodoxin (oxidized) - obsolete + H+ + Pyruvate -> Acetyl-CoA + CO2 + Flavodoxin (reduced) - obsolete  (cytosol)
   Genes: (k141_1691_39 and k141_1901_8) or (k141_1901_8 and k141_657_31)

16. Aldose reductase (acetol)
   Acetol cytosol + H+ + NADPH -> (S)-Propane-1,2-diol + NADP+  (cytosol)
   Genes: k141_1057_25 or k141_1229_7 or k141_74_49

17. (S)-Malate:(acceptor) oxidoreductase, EC 1.1.5.4
   FAD + L-Malate -> FADH2 + Oxaloacetate  (cytosol)
   Genes: k141_809_21

18. Oxaloacetate decarboxylase, EC 1.1.1.38, 1.1.1.40, 4.1.1.3
   H+ + Oxaloacetate -> CO2 + Pyruvate  (cytosol)
   Genes: k141_1134_4 or k141_1545_23 or k141_1796_1 or (k141_1796_1 and k141_486_1)

19. Oxaloacetate decarboxylase sodium pump
   H+ [cytosol] + 2 Sodium [cytosol] + Oxaloacetate [cytosol] -> CO2 [cytosol] + 2 Sodium [periplasm] + Pyruvate [cytosol]
   Genes: k141_1433_12 and k141_1796_1

20. L LACD
   2 Ferricytochrome c C42H52FeN8O6S2 + L-Lactate -> 2 Ferrocytochrome c C42H53FeN8O6S2 + Pyruvate  (cytosol)
   Genes: k141_2276_59

21. Sodium transport out via ABC system, EC 3.6.3.15, 3.6.3.7
   ATP [cytosol] + H2O [cytosol] + Sodium [cytosol] -> ADP [cytosol] + H+ [cytosol] + Sodium [extracellular space] + Phosphate [cytosol]
   Genes: k141_596_1 or (k141_1608_5 and k141_676_4)

22. Alcohol dehydrogenase  reverse rxn  acetaldehyde   ethanol, EC 1.1.1.1, 1.1.1.71
   Acetaldehyde + H+ + NADH <-> Ethanol + NAD+  (cytosol)
   Genes: k141_1551_5 or k141_1579_11 or k141_1949_22 or k141_1997_16 or k141_2132_10 or k141_2301_25 or k141_463_22

23. Alcohol dehydrogenase (ethanol), EC 1.1.1.1, 1.1.1.71
   Ethanol + NAD+ <-> Acetaldehyde + H+ + NADH  (cytosol)
   Genes: k141_1579_11 or k141_1997_16 or k141_2030_41 or k141_2084_7 or k141_2132_10 or k141_74_49

Genes: k141_158_136, k141_2006_60, k141_1997_11, k141_2030_43, k141_2084_7, k141_74_49, k141_1048_3, k141_1545_22, k141_702_21, k141_809_110, k141_2227_24, k141_1931_28, k141_1997_16, k141_1551_5, k141_1579_11, k141_1949_22, k141_2132_10, k141_2301_25, k141_463_22, k141_2030_41, k141_1057_25, k141_1229_7, k141_809_21, k141_1901_5, k141_458_47, k141_459_18, k141_705_2, k141_2276_59, k141_790_7, k141_887_3, k141_596_1, k141_1608_5, k141_676_4, k141_1134_4, k141_1545_23, k141_1796_1, k141_486_1, k141_1433_12, k141_168_7, k141_2301_61, k141_53_55, k141_1333_56, k141_1333_57, k141_168_8, k141_702_20, k141_53_56, k141_1691_39, k141_1901_8, k141_657_31, k141_1048_2, k141_2030_46, k141_809_111, k141_1152_1, k141_657_4